IAI1 (AuReMe/MeneVal): UMP biosynthesis III
Organism: an organism or community that the file does not name
5 reactions and 9 genes.

1. carbamoyl phosphate synthetase small subunit, glutamine amidotransferase (CARBPSYN-RXN)
   2 ATP + hydrogencarbonate + L-glutamine + H2O → L-glutamate + carbamoyl phosphate + 2 ADP + phosphate + 2 H+  (cytosol)
   Genes: (ECIAI1_0033) or (ECIAI1_0034)

2. aspartate carbamoyltransferase (ASPCARBTRANS-RXN)
   L-aspartate + carbamoyl phosphate ⇌ H+ + phosphate + N-carbamoyl-L-aspartate  (cytosol)
   Genes: (ECIAI1_4476) or (ECIAI1_4477) or (ECIAI1_0034) or (ECIAI1_2990)

3. dihydro-orotase (DIHYDROOROT-RXN)
   (S)-dihydroorotate + H2O ⇌ H+ + N-carbamoyl-L-aspartate  (cytosol)
   Genes: ECIAI1_1097

4. orotate phosphoribosyltransferase (OROPRIBTRANS-RXN)
   orotidine 5'-phosphate + diphosphate ⇌ 5-phospho-α-D-ribose 1-diphosphate + orotate  (cytosol)
   Genes: ECIAI1_3813

5. orotidine-5'-phosphate decarboxylase (OROTPDECARB-RXN)
   H+ + orotidine 5'-phosphate → CO2 + UMP  (cytosol)
   Genes: (ECIAI1_1304) or (ECIAI1_4429)